AGORA2 Bifidobacterium bifidum S17: Plant polysaccharide degradation
Organism: Bifidobacterium bifidum S17
8 reactions and 1 gene.

reaction | equation | compartment | EC | gene rule | PMID
Arabinogalactan degradation by beta-galactosidase, endo-arabinofuranosidase and beta-glucuronidase, extracellular/periplasmatic | Larch arabinogalactan + 659 H2O → 92 L-arabinose + 552 D-Galactose + 15 D-glucuronate + 15 H+ | extracellular space | 3.2.1.23, 3.2.1.99, 3.2.1.31 | - | -
a-galactosidase (melibiose) | H2O + Melibiose → D-Galactose + D-glucose | cytosol | 3.2.1.22 | 883062.8.peg.1838 | -
a-galactosidase (stachyose) | H2O + Stachyose ⇌ D-Galactose + Raffinose | cytosol | 3.2.1.22 | 883062.8.peg.1838 | -
Raffinose galactohydrolase | H2O + Raffinose → D-Galactose + Sucrose | cytosol | 3.2.1.22 | 883062.8.peg.1838 | -
Inulin degradation by beta-2->1-fructanase | 29 H2O + Chicory inulin → 29 D-Fructose + D-glucose | cytosol | - | - | -
Beta-2-1 fructan degradation, extracellular | 2 H2O + Kestose (2 fru, 1 glc inulin-type fructo-oligosaccharide) → 2 D-Fructose + D-glucose | extracellular space | 3.2.1.65 | - | -
Beta-2-1 fructan degradation, extracellular | 4 H2O + Kestopentaose (4 fru, 1 glc inulin-type fructo-oligosaccharide) → 4 D-Fructose + D-glucose | extracellular space | 3.2.1.65 | - | -
Beta-2-1 fructan degradation, extracellular | 3 H2O + Kestotetraose (3 fru, 1 glc inulin-type fructo-oligosaccharide) → 3 D-Fructose + D-glucose | extracellular space | 3.2.1.65 | - | -